# Citrate cycle (TCA cycle) - Pseudomonas sp. NC02
KEGG pathway psnc00020
Organism: Pseudomonas sp. NC02 (Prokaryotes > Bacteria > other Gammaproteobacteria > Pseudomonas)
Derived from the reference map by orthology, which does not show that the pathway is active here.
Only part of this genome's gene assignments is listed here.
Class: Metabolism > Carbohydrate metabolism

[Citrate cycle (TCA cycle, Krebs cycle) (module M00009, complete in this genome)]
1) Acetyl-CoA + Oxaloacetate <=> Citrate. Citrate + CoA <=> Acetyl-CoA + H2O + Oxaloacetate (R00351, EC 2.3.3.1, 2.3.3.5). Catalysed by citrate synthase: gltA (C0058_23185); 2-methylcitrate synthase: C0058_08215.
2) Citrate <=> Isocitrate. Citrate <=> cis-Aconitate + H2O (R01325, EC 4.2.1.3). Catalysed by aconitate hydratase 2 / 2-methylisocitrate dehydratase: acnB (C0058_15890); aconitate hydratase A / 2-methylisocitrate dehydratase: acnA (C0058_08680), acnA (C0058_18825). Then: Isocitrate <=> cis-Aconitate + H2O (R01900, EC 4.2.1.3). Catalysed by aconitate hydratase 2 / 2-methylisocitrate dehydratase: acnB; aconitate hydratase A / 2-methylisocitrate dehydratase: acnA. Alternatively: Citrate <=> Isocitrate (R01324, EC 4.2.1.3). Catalysed by aconitate hydratase 2 / 2-methylisocitrate dehydratase: acnB; aconitate hydratase A / 2-methylisocitrate dehydratase: acnA.
3) Isocitrate => 2-Oxoglutarate. Isocitrate + NADP+ <=> Oxalosuccinate + NADPH + H+ (R01899, EC 1.1.1.42). Catalysed by isocitrate dehydrogenase: C0058_20390, C0058_20395. Then: Oxalosuccinate <=> 2-Oxoglutarate + CO2 (R00268, EC 1.1.1.42). Catalysed by isocitrate dehydrogenase: C0058_20390, C0058_20395. Alternatively: Isocitrate + NADP+ <=> 2-Oxoglutarate + CO2 + NADPH + H+ (R00267, EC 1.1.1.42). Catalysed by isocitrate dehydrogenase: C0058_20390, C0058_20395.
4) 2-Oxoglutarate + Enzyme N6-(lipoyl)lysine => [Dihydrolipoyllysine-residue succinyltransferase] S-succinyldihydrolipoyllysine. 2-Oxoglutarate + Thiamin diphosphate <=> 3-Carboxy-1-hydroxypropyl-ThPP + CO2 (R00621, EC 1.2.4.2). Catalysed by 2-oxoglutarate dehydrogenase E1 component: C0058_23160. Then: 3-Carboxy-1-hydroxypropyl-ThPP + Enzyme N6-(lipoyl)lysine <=> [Dihydrolipoyllysine-residue succinyltransferase] S-succinyldihydrolipoyllysine + Thiamin diphosphate (R03316, EC 1.2.4.2). Catalysed by 2-oxoglutarate dehydrogenase E1 component: C0058_23160. Alternatively: 2-Oxoglutarate + Enzyme N6-(lipoyl)lysine <=> [Dihydrolipoyllysine-residue succinyltransferase] S-succinyldihydrolipoyllysine + CO2 (R01700, EC 1.2.4.2). Catalysed by 2-oxoglutarate dehydrogenase E1 component: C0058_23160.
5) [Dihydrolipoyllysine-residue succinyltransferase] S-succinyldihydrolipoyllysine <=> Succinyl-CoA + Enzyme N6-(dihydrolipoyl)lysine. Succinyl-CoA + Enzyme N6-(dihydrolipoyl)lysine <=> CoA + [Dihydrolipoyllysine-residue succinyltransferase] S-succinyldihydrolipoyllysine (R02570, EC 2.3.1.61). Catalysed by 2-oxoglutarate dehydrogenase E2 component (dihydrolipoamide succinyltransferase): C0058_23155.
6) Enzyme N6-(dihydrolipoyl)lysine <=> Enzyme N6-(lipoyl)lysine. Enzyme N6-(dihydrolipoyl)lysine + NAD+ <=> Enzyme N6-(lipoyl)lysine + NADH + H+ (R07618, EC 1.8.1.4). Catalysed by dihydrolipoyl dehydrogenase: lpdA (C0058_21865), lpdA (C0058_23150).
7) Succinyl-CoA <=> Succinate. ATP + Succinate + CoA <=> ADP + Orthophosphate + Succinyl-CoA (R00405, EC 6.2.1.5). Catalysed by succinyl-CoA synthetase alpha subunit: C0058_23140; succinyl-CoA synthetase beta subunit: C0058_23145. Alternatively: Succinyl-CoA + Acetate <=> Acetyl-CoA + Succinate (R10343, EC 2.8.3.18). Catalysed by succinyl-CoA:acetate CoA-transferase: C0058_00565.
8) Succinate <=> Fumarate. Quinone + Succinate <=> Hydroquinone + Fumarate (R02164, EC 1.3.5.1). Catalysed by succinate dehydrogenase flavoprotein subunit: C0058_23170; succinate dehydrogenase iron-sulfur subunit: sdhB (C0058_23165); succinate dehydrogenase cytochrome b subunit: sdhC (C0058_23180); succinate dehydrogenase membrane anchor subunit: sdhD (C0058_23175).
9) Fumarate <=> (S)-Malate. (S)-Malate <=> Fumarate + H2O (R01082, EC 4.2.1.2). Catalysed by fumarate hydratase, class I: C0058_25690; fumarate hydratase, class II: C0058_10035, aspA (C0058_27475).
10) (S)-Malate => Oxaloacetate. (S)-Malate + Quinone <=> Oxaloacetate + Hydroquinone (R00361, EC 1.1.5.4). Catalysed by malate dehydrogenase (quinone): mqo (C0058_09005), mqo (C0058_27315).

[Pyruvate oxidation, pyruvate => acetyl-CoA (module M00307, complete in this genome)]
1) Pyruvate + Thiamin diphosphate => 2-(alpha-Hydroxyethyl)thiamine diphosphate. Pyruvate + Thiamin diphosphate <=> 2-(alpha-Hydroxyethyl)thiamine diphosphate + CO2 (R00014, EC 1.2.4.1). Catalysed by pyruvate dehydrogenase E1 component: aceE (C0058_02325), C0058_17960, aceE (C0058_21605).
2) 2-(alpha-Hydroxyethyl)thiamine diphosphate + Enzyme N6-(lipoyl)lysine <=> [Dihydrolipoyllysine-residue acetyltransferase] S-acetyldihydrolipoyllysine + Thiamin diphosphate (R03270, EC 1.2.4.1). Catalysed by pyruvate dehydrogenase E1 component: aceE, C0058_17960.
3) [Dihydrolipoyllysine-residue acetyltransferase] S-acetyldihydrolipoyllysine <=> Acetyl-CoA + Enzyme N6-(dihydrolipoyl)lysine. Acetyl-CoA + Enzyme N6-(dihydrolipoyl)lysine <=> CoA + [Dihydrolipoyllysine-residue acetyltransferase] S-acetyldihydrolipoyllysine (R02569, EC 2.3.1.12). Catalysed by pyruvate dehydrogenase E2 component (dihydrolipoyllysine-residue acetyltransferase): aceF (C0058_02320), C0058_11830.
Alternative to steps 1-3: Pyruvate => Acetyl-CoA. Pyruvate + CoA + NAD+ <=> Acetyl-CoA + CO2 + NADH + H+ (R00209, EC 1.2.1.104). Catalysed by pyruvate dehydrogenase E1 component: aceE, C0058_17960; dihydrolipoyl dehydrogenase: lpdA; pyruvate dehydrogenase E2 component (dihydrolipoyllysine-residue acetyltransferase): aceF, C0058_11830.
4) Enzyme N6-(dihydrolipoyl)lysine <=> Enzyme N6-(lipoyl)lysine. Reaction R07618 (lpdA), as in step 6 of module M00009.

[Further reactions]
Oxaloacetate => Phosphoenolpyruvate. ATP + Oxaloacetate <=> ADP + Phosphoenolpyruvate + CO2 (R00341, EC 4.1.1.49). Catalysed by phosphoenolpyruvate carboxykinase (ATP): C0058_01275.
Pyruvate => Oxaloacetate. ATP + Pyruvate + HCO3- <=> ADP + Orthophosphate + Oxaloacetate (R00344, EC 6.4.1.1). Catalysed by pyruvate carboxylase subunit A: C0058_32155; pyruvate carboxylase subunit B: oadA (C0058_32150).

[Modules complete in this genome]
Citrate cycle, first carbon oxidation, oxaloacetate => 2-oxoglutarate (M00010)
Citrate cycle, second carbon oxidation, 2-oxoglutarate => oxaloacetate (M00011)
Gluconeogenesis, oxaloacetate => fructose-6P (M00003)
Citrate cycle (TCA cycle, Krebs cycle) (M00009)
Pyruvate oxidation, pyruvate => acetyl-CoA (M00307)
Methylcitrate cycle (M00982)
